A KEGG organism pathway
Organism: Mycobacterium tuberculosis Beijing/NITR203 (Prokaryotes > Bacteria > Actinomycetota > Mycobacterium)
Derived from the reference map by orthology, which does not show that the pathway is active here.

[Reactions]
  L-Tyrosine <=> 3-(4-Hydroxyphenyl)pyruvate. L-Tyrosine + 2-Oxoglutarate <=> 3-(4-Hydroxyphenyl)pyruvate + L-Glutamate (R00734, EC 2.6.1.9). Catalysed by histidinol-phosphate aminotransferase: J112_08570, J112_20280, J112_11970.
  Prephenate => 3-(4-Hydroxyphenyl)pyruvate. Prephenate + NAD+ <=> 3-(4-Hydroxyphenyl)pyruvate + CO2 + NADH + H+ (R01728, EC 1.3.1.12). Catalysed by prephenate dehydrogenase: J112_20180.

The pathway described above: Novobiocin biosynthesis - Mycobacterium tuberculosis Beijing/NITR203
KEGG pathway mtj00401
Class: Metabolism > Biosynthesis of other secondary metabolites
